One subsystem of 813.94 (emmamglass/PATHGENN), a genome-scale metabolic model of Chlamydia trachomatis: 3 reactions and 3 genes.
The model file names no subsystems; reactions are grouped by the subsystem or pathway that their identifiers have in BiGG, VMH, KEGG or MetaCyc, so a group may be only a fragment of its pathway.
Identifiers like mbd:MEBOL_006868 are KEGG genes, often of other species, which seem to stand in for this genome's matching genes.

1. S-Adenosyl-L-Methionine:Malonyl-Coa O-Methyltransferase, EC 2.1.1.197
   S-Adenosyl-L-methionine + Malonyl-CoA <-> Malonyl-CoA methyl ester + S-Adenosyl-homocysteine  (cytosol)
   Genes: mbd:MEBOL_006868

2. Biotin:CoA ligase (AMP-forming), EC 6.2.1.11, 6.3.4.10, 6.3.4.11
   BIOT + ATP -> Biotinyl-5-AMP + PPi  (cytosol)
   Genes: wci:WS105_0555 or ctr:CT_725

3. Biotinyl-5'-AMP:apo-[carboxylase] ligase (AMP-forming), EC 6.3.4.10, 6.3.4.11, 6.3.4.15
   Apo-[carboxylase] + Biotinyl-5-AMP <-> Holo-[carboxylase] + AMP + 2 H+  (cytosol)
   Genes: wci:WS105_0555 or ctr:CT_725

Genes: mbd:MEBOL_006868, wci:WS105_0555, ctr:CT_725

Subsystem: Biotin metabolism